One subsystem of Sco-GEM (hongzhonglu/AlphaGEM), a genome-scale metabolic model of Streptomyces coelicolor A3(2): 4 reactions and 2 genes.
The model file names no subsystems; reactions are grouped by the subsystem or pathway that their identifiers have in BiGG, VMH, KEGG or MetaCyc, so a group may be only a fragment of its pathway.

1. isoprimeverose alpha-xylosidase, EC 3.2.1.177
   isoprimeverose + H2O => D-Glucose + D-Xylose  (cytoplasm)
   Genes: SCO1055

2. XXLG xyloglucan oligosaccharide beta-galactosidase, EC 3.2.1.23
   XXLGxyloglucanoligosaccharide + H2O => XXXGxyloglucanoligosaccharide + D-Galactose  (cytoplasm)
   Genes: SCO2430

3. XLLG xyloglucan oligosaccharide beta-galactosidase, EC 3.2.1.23
   XLLGxyloglucanoligosaccharide + 2 H2O => 2 D-Galactose + XXXGxyloglucanoligosaccharide  (cytoplasm)
   Genes: SCO2430

4. XLXG xyloglucan oligosaccharide beta-galactosidase, EC 3.2.1.23
   XLXGxyloglucanoligosaccharide + H2O => D-Galactose + XXXGxyloglucanoligosaccharide  (cytoplasm)
   Genes: SCO2430

Genes: SCO1055, SCO2430

Subsystem: xyloglucan degradation II (exoglucanase)